Cardiolipin Biosynthesis CL(14:0/15:1(9Z)/16:0/23:1(9Z)) (SMP0008053, PW008911)

Organism: Saccharomyces cerevisiae
Category: Metabolite Pathway / Metabolic

Reactions and transport
1. Hydrogen Ion + Glycerone phosphate + NADPH => NADP + Glycerol 3-phosphate
2. (2E)-Hexadecenoyl-CoA + Glycerol 3-phosphate => Coenzyme A + 1-palmitoylglycerol 3-phosphate; enzyme: Glycerol-3-phosphate O-acyltransferase (GPT2, SCT1)
3. Palmityl-CoA + 1-palmitoylglycerol 3-phosphate => Coenzyme A + PA(14:0/15:1(9Z)); enzyme: oleoyl-CoA: lysophosphatidate acyltransferase (LOA1, ALE1, TGL4, SLC1, TGL5)
4. Transport: PA(14:0/15:1(9Z)) [Mitochondrial Outer Membrane] => PA(14:0/15:1(9Z)) [Inner Membrane]; transporter: Ups1/Mdm35p heterodimer (UPS1, MDM35)
5. Transport: PA(14:0/15:1(9Z)) [Endoplasmic Reticulum] => PA(14:0/15:1(9Z)) [Mitochondrial Outer Membrane]; transporter: ERMES COMPLEX (MMM1, MDM12, MDM10, MDM34)
6. Cytidine triphosphate + PA(14:0/15:1(9Z)) + Hydrogen Ion => CDP-DG(14:0/15:1(9Z)) + Pyrophosphate; enzyme: Phosphatidate cytidylyltransferase (CDS1, TAM41); EC 2.7.7.41
7. CDP-DG(14:0/15:1(9Z)) + Glycerol 3-phosphate => Cytidine monophosphate + PGP(16:0/16:0) + Hydrogen Ion; enzyme: CDP-diacylglycerol--glycerol-3-phosphate 3-phosphatidyltransferase (PGS1); EC 2.7.8.5
8. Water + PGP(16:0/16:0) => PG(16:0/16:0) + Phosphate; enzyme: Phosphatidylglycerophosphatase GEP4, mitochondrial (GEP4); EC 3.1.3.27
9. PG(16:0/16:0) + CDP-DG(16:0/23:1(9Z)) => Cytidine monophosphate + Hydrogen Ion + CL(14:0/15:1(9Z)/16:0/23:1(9Z)); enzyme: Cardiolipin synthase (CMP-forming) (CRD1); EC 2.7.8.41
10. CL(14:0/15:1(9Z)/16:0/23:1(9Z)) => CL(14:0/15:1(9Z)/16:0/23:1(9Z)) (the change is not specified)
11. CL(14:0/15:1(9Z)/16:0/23:1(9Z)) => 1-MLCL(0:0/14:0/15:1(9Z)/16:0); enzyme: lipase Cldp1 (CENPK1137D_3078)
12. 1-MLCL(0:0/14:0/15:1(9Z)/16:0) => 2-MLCL(14:0/15:1(9Z)/16:0/0:0)
13. 2-MLCL(14:0/15:1(9Z)/16:0/0:0) => 2-MLCL(14:0/15:1(9Z)/16:0/0:0) (the change is not specified)
14. 2-MLCL(14:0/15:1(9Z)/16:0/0:0) => CL(14:0/15:1(9Z)/16:0/23:1(9Z)); enzyme: transacylase Taz1p (CENPK1137D_1833)

Proteins
Glycerol-3-phosphate O-acyltransferase 2 (GPT2, P36148); Glycerol-3-phosphate O-acyltransferase 1 (SCT1, P32784); acyl-CoA:lyso-phospholipid acyltransferase (ALE1, Q08548); Probable 1-acyl-sn-glycerol-3-phosphate acyltransferase (SLC1, P33333); Lipase 4 (TGL4, P36165); Lysophosphatidic acid:oleoyl-CoA acyltransferase 1 (LOA1, Q06508); Lipase 5 (TGL5, Q12043); CDP-diacylglycerol--glycerol-3-phosphate 3-phosphatidyltransferase (PGS1, P25578); Phosphatidate cytidylyltransferase, mitochondrial (TAM41, P53230); Phosphatidylglycerophosphatase GEP4, mitochondrial (GEP4, P38812); Protein UPS1, mitochondrial (UPS1, Q05776); Mitochondrial distribution and morphology protein 34 (MDM34, P53083); Phosphatidate cytidylyltransferase (CDS1, P38221); Mitochondrial distribution and morphology protein 35 (MDM35, O60200); Maintenance of mitochondrial morphology protein 1 (MMM1, P41800); Mitochondrial distribution and morphology protein 10 (MDM10, P18409); Mitochondrial distribution and morphology protein 12 (MDM12, Q92328); Cardiolipin synthase (CMP-forming) (CRD1, Q07560); lipase Cldp1 (CENPK1137D_3078, N1P9W4); transacylase Taz1p (CENPK1137D_1833, N1NWI7)

Metabolites
(2E)-Hexadecenoyl-CoA; 1-MLCL(0:0/14:0/15:1(9Z)/16:0); 1-palmitoylglycerol 3-phosphate; 2-MLCL(14:0/15:1(9Z)/16:0/0:0); CDP-DG(14:0/15:1(9Z)); CDP-DG(16:0/23:1(9Z)); CL(14:0/15:1(9Z)/16:0/23:1(9Z)); Coenzyme A; Cytidine monophosphate; Cytidine triphosphate; Glycerol 3-phosphate; Glycerone phosphate; Hydrogen Ion; NADP; NADPH; PA(14:0/15:1(9Z)); PG(16:0/16:0); PGP(16:0/16:0); Palmityl-CoA; Phosphate; Pyrophosphate; Water

Description
The biosynthesis of cardiolipin (CL) begins in the endoplasmic reticulum. Glycerone phosphate interacts with an NADPH resulting in the release of NADP and glycerol 3-phosphate. Glycerol 3-phosphate reacts with glycerol-3-phosphate O-acyltransferase resulting in the release of 1-acyl-sn-glycerol 3-phosphate (lysophosphatidic acid or LysoPA). The resulting compound reacts with an acyl-CoA via lysophosphatidate acyltransferase, resulting in the release of a phosphatidic acid (PA or 1,2-diacyl-sn-glycerol 3-phosphate). Phosphatidic acid is transported to the mitochondrial outer membrane. Once in, it gets transported into the mitochondrial inner membrane. The phosphatidic acid reacts with cytidine triphosphate through a phosphatidate cytidyltransferase resulting in the release of a CDP-diacylglycerol (CDP-DG). The resulting compound reacts with a glycerol 3-phosphate through a CDP-diacylglycerol-glycerol-3-phosphate 3-phosphatidyltransferase resulting in the release of cytidine monophosphate and phosphatidylglycerophosphate (PGP). PGP reacts with phosphatidylglycerophosphatase GEP4 resulting in the release of phosphatidylglycerol (PG). PG reacts with a CDP-DG through a cardiolipin synthase resulting in the release of CL and cytidine monophosphate. Cardiolipin remodelling begins with the removal of an acyl chain to form 1-monolysocardiolipin (1-MLCL) via the lipase Cld1p. This is followed by the enzyme Taz1p transferring an acyl chain from a phospholipid (e.g. phosphatidylcholine) to reform cardiolipin.

References
PMID 8196651, PMID 7961476, PMID 15210723, PMID 7476212, PMID 8789261, PMID 9169874, PMID 11544256, PMID 8196765, PMID 24374639, PMID 7608137, PMID 1332308, PMID 8972579, PMID 8203164